Pathway: Aminobenzoate degradation - Bacillus licheniformis DSM 13 = ATCC 14580
KEGG pathway bld00627
Organism: Bacillus licheniformis DSM 13 = ATCC 14580 (Prokaryotes > Bacteria > Bacilli > Bacillus)
Derived from the reference map by orthology, which does not show that the pathway is active here.
Class: Metabolism > Xenobiotics biodegradation and metabolism

Reactions:
  Benzoyl phosphate => Benzoate. Benzoyl phosphate + H2O <=> Benzoate + Orthophosphate (R01421, EC 3.6.1.7). Catalysed by acylphosphatase: yflL (BLi00788).
  4-Hydroxy-3-methoxy-benzaldehyde => Vanillate. 4-Hydroxy-3-methoxy-benzaldehyde + NAD+ + H2O <=> Vanillate + NADH + H+ (R05699, EC 1.2.1.67). Catalysed by vanillin dehydrogenase: yfmT (BLi00757).
  Parathion => Paraoxon. Parathion + [Reduced NADPH---hemoprotein reductase] + Oxygen <=> Paraoxon + [Oxidized NADPH---hemoprotein reductase] + Sulfur + H2O (R05259, EC 1.14.14.1). Catalysed by cytochrome P450 / NADPH-cytochrome P450 reductase: yrhJ (BLi02848).
  Phenol => 4-Hydroxybenzoate. 4-Hydroxybenzoate <=> Phenol + CO2 (R01238, EC 4.1.1.61). Catalysed by vanillate/4-hydroxybenzoate decarboxylase subunit C: bsdC (BLi00427); flavin prenyltransferase: bsdB (BLi00426); vanillate/4-hydroxybenzoate decarboxylase subunit D: bsdD (BLi00428).
  Benzamide => Benzoate. Benzamide + H2O <=> Benzoate + Ammonia (R05590, EC 3.5.1.4). Catalysed by amidase: BLi00325.
  3-Hydroxy-5-oxohexanoate => 3-Hydroxy-5-oxohexanoyl-CoA. 3-Hydroxy-5-oxohexanoate + Acetyl-CoA <=> 3-Hydroxy-5-oxohexanoyl-CoA + Acetate (R07832, EC 2.8.3.8). Catalysed by acetate CoA/acetoacetate CoA-transferase alpha subunit: yodS (BLi02298); acetate CoA/acetoacetate CoA-transferase beta subunit: yodR (BLi02297).
